Geobacter_metallireducens_GS-15_SEED_model (yw595/SEED): Biotin biosynthesis
Organism: Geobacter metallireducens
4 reactions and 4 genes.

1. 6-Carboxyhexanoyl-CoA:L-alanine C-carboxyhexanoyltransferase (rxn02297), EC 2.3.1.47
   L-Alanine + H+ + Pimeloyl-CoA → CoA + CO2 + 8-Amino-7-oxononanoate  (cytosol)
   Genes: peg.906

2. S-Adenosyl-L-methionine:8-amino-7-oxononanoate aminotransferase (rxn02312), EC 2.6.1.62
   S-Adenosyl-L-methionine + 8-Amino-7-oxononanoate ⇌ 7-8-Diaminononanoate + S-Adenosyl-4-methylthio-2-oxobutanoate  (cytosol)
   Genes: peg.1419

3. 7,8-Diaminononanoate:carbon-dioxide cyclo-ligase (rxn02277), EC 6.3.3.3
   ATP + CO2 + 7-8-Diaminononanoate → ADP + Phosphate + 3 H+ + Dethiobiotin  (cytosol)
   Genes: peg.1420

4. Biotin:CoA ligase (AMP-forming) (rxn00792), EC 6.2.1.11
   PPi + Biotinyl-5-AMP → ATP + H+ + BIOT  (cytosol)
   Genes: peg.1600